ADP-L-glycero-beta-D-manno-heptose biosynthesis in Megasphaera elsdenii
Subsystem of Generated by homology with MetaCyc database (JunGeng/Microbiota-D3), a genome-scale metabolic model of Megasphaera elsdenii. It holds 4 reactions and 3 genes.

reaction | equation | compartment | EC | gene rule | PMID
RXN0-4342: heptose 1-phosphate adenyltransferase | ATP + D-glycero-beta-D-manno-heptose 1-phosphate + H+ -> ADP-D-glycero-beta-D-manno-heptose + diphosphate | system | 2.7.7.70 | WP_022497855.1 | -
5.1.3.20-RXN: ADP-L-glycero-D-mannoheptose 6-epimerase | ADP-D-glycero-beta-D-manno-heptose -> ADP-L-glycero-beta-D-manno-heptose | system | 5.1.3.20 | WP_014016130.1 | -
RXN0-4301: D-sedoheptulose 7-phosphate isomerase | Sedoheptulose7-phosphate -> D-glycero-D-manno-heptose 7-phosphate | system | 5.3.1.28 | WP_014015669.1 | -
RXN0-4341: heptose 7-phosphate kinase | ATP + D-glycero-D-manno-heptose 7-phosphate -> ADP + D-glycero-beta-D-manno-heptose 1,7-bisphosphate + H+ | system | 2.7.1.167 | WP_022497855.1 | -

Genes: WP_022497855.1, WP_014015669.1, WP_014016130.1